Pathway: Nucleotide excision repair - Staphylococcus aureus subsp. aureus TCH60
KEGG pathway suq03420
Organism: Staphylococcus aureus subsp. aureus TCH60 (Prokaryotes > Bacteria > Bacilli > Staphylococcus)
Genes are placed on KEGG's reference pathway by orthology. The organism may not use every step.
Class: Genetic Information Processing > Replication and repair

Genes
- mfd (HMPREF0772_10016): transcription-repair coupling factor [K03723; EC 5.6.2.4]
- uvrA (HMPREF0772_12422): excinuclease ABC, A subunit [K03701]
- uvrB (HMPREF0772_12423): excinuclease ABC, B subunit [K03702]
- uvrC (HMPREF0772_12087): excinuclease ABC, C subunit [K03703]
- pcrA (HMPREF0772_11237): ATP-dependent DNA helicase PcrA [K03657; EC 5.6.2.4]
- polA (HMPREF0772_11461): DNA-directed DNA polymerase [K02335; EC 2.7.7.7]
- ligA (HMPREF0772_11238): DNA ligase (NAD+) [K01972; EC 6.5.1.2]
